Citric Acid Cycle in an organism or community that the file does not name
Subsystem of lane121s003958_shovill (franciscozorrilla/soil_auxo), a genome-scale metabolic model of an organism or community that the file does not name. It holds 10 reactions and 15 genes.
The model file names no subsystems; reactions are grouped by the subsystem or pathway that their identifiers have in BiGG, VMH, KEGG or MetaCyc, so a group may be only a fragment of its pathway.

reaction | equation | compartment | EC | gene rule | PMID
FUM: Fumarase | Fumarate + H2O <=> L-Malate | cytosol | 4.2.1.2 | contig00006_125 | -
MDH: Malate dehydrogenase | L-Malate + Nicotinamide adenine dinucleotide <=> H+ + Nicotinamide adenine dinucleotide - reduced + Oxaloacetate | cytosol | 1.1.1.299, 1.1.1.37 | contig00001_519 or contig00003_158 or contig00006_107 | -
CS: Citrate synthase | Acetyl-CoA + H2O + Oxaloacetate => Citrate + Coenzyme A + H+ | cytosol | 2.3.3.1, 2.3.3.16, 2.3.3.3 | contig00001_521 | -
ACONT: Aconitate hydratase | Citrate <=> Isocitrate | cytosol | 4.2.1.3 | contig00013_113 | -
ACONTb: Aconitase (half-reaction B, Isocitrate hydro-lyase) | Cis-Aconitate + H2O <=> Isocitrate | cytosol | 4.2.1.3 | contig00013_113 | -
ICDHyr: Isocitrate dehydrogenase (NADP) | Isocitrate + Nicotinamide adenine dinucleotide phosphate <=> 2-Oxoglutarate + CO2 + Nicotinamide adenine dinucleotide phosphate - reduced | cytosol | 1.1.1.42 | contig00001_520 | -
AKGDH: 2-Oxogluterate dehydrogenase | 2-Oxoglutarate + Coenzyme A + Nicotinamide adenine dinucleotide => CO2 + Nicotinamide adenine dinucleotide - reduced + Succinyl-CoA | cytosol | 1.2.1.52, 1.2.4.2, 1.8.1.4, 2.3.1.61 | contig00003_2 and contig00003_3 and contig00006_42 | -
SUCOAS: Succinyl-CoA synthetase (ADP-forming) | ATP + Coenzyme A + Succinate <=> ADP + Phosphate + Succinyl-CoA | cytosol | 6.2.1.5 | contig00001_230 and contig00001_231 | -
ACONTa: Aconitase (half-reaction A, Citrate hydro-lyase) | Citrate <=> Cis-Aconitate + H2O | cytosol | 4.2.1.3 | contig00013_113 | -
SUCD1: Succinate dehydrogenase | Flavin adenine dinucleotide reduced + Fumarate => Flavin adenine dinucleotide oxidized + Succinate | cytosol | 1.3.5.1 | contig00004_221 and contig00004_222 and contig00004_223 | -